E_rectale_ATCC33656 (cumbof/muODE): acetate and ATP formation from acetyl-CoA I
Organism: an organism or community that the file does not name
3 reactions and 2 genes.

reaction | equation | compartment | EC | gene rule | PMID
rxn00173_c0: acetyl-CoA:phosphate acetyltransferase | Phosphate + Acetyl-CoA ⇌ CoA + Acetylphosphate | cytosol | 2.3.1.8 | NC_012781_1_1255 | -
rxn00225_c0: ATP:acetate phosphotransferase | ATP + Acetate ⇌ ADP + Acetylphosphate | cytosol | 2.7.2.1 | NC_012781_1_1303 | -
rxn00985_c0: ATP:propanoate phosphotransferase | ATP + Propionate ⇌ ADP + Propionyl phosphate | cytosol | 2.7.2.15, 2.7.2.1 | NC_012781_1_1303 | -

Genes: NC_012781_1_1255, NC_012781_1_1303